Glycolysis/gluconeogenesis in Enterococcus faecium DO
Subsystem of AGORA2 Enterococcus faecium DO, a genome-scale metabolic model of Enterococcus faecium DO, version 2.01. It holds 29 reactions and 34 genes.

- Water + Salicin 6-phosphate => 2-(Hydroxymethyl)phenol + D-Glucose 6-phosphate in the cytosol. 6-phospho-beta-glucosidase (EC 3.2.1.86), encoded by EFAEDRAFT_RS11175 or EFAEDRAFT_RS12925 or EFAEDRAFT_RS05980 or EFAEDRAFT_RS05995 or EFAEDRAFT_RS11180 or EFAEDRAFT_RS11490. MetaNetX MNXR68225.
- D-Glucose 6-phosphate <=> beta-D-glucose 6-phosphate in the cytosol. alpha-D-Glucose 6-phosphate ketol-isomerase (EC 5.3.1.9), encoded by EFAEDRAFT_RS08835. MetaNetX MNXR69084.
- beta-D-glucose 6-phosphate <=> D-Fructose 6-phosphate in the cytosol. beta-D-Glucose 6-phosphate ketol-isomerase (EC 5.3.1.9), encoded by EFAEDRAFT_RS08835. MetaNetX MNXR82946.
- ATP + D-Fructose 6-phosphate => ADP + D-Fructose 1,6-bisphosphate + proton in the cytosol. Phosphofructokinase (EC 2.7.1.11), encoded by EFAEDRAFT_RS09515. MetaNetX MNXR102507.
- D-Fructose 1,6-bisphosphate <=> Dihydroxyacetone phosphate + Glyceraldehyde 3-phosphate in the cytosol. Fructose-Bisphosphate Aldolase (EC 4.1.2.13), encoded by EFAEDRAFT_RS06045. Rhea 14732; KEGG R01068; MetaNetX MNXR99459.
- Dihydroxyacetone phosphate <=> Glyceraldehyde 3-phosphate in the cytosol. Triose-Phosphate Isomerase (EC 5.3.1.1), encoded by EFAEDRAFT_RS12645. KEGG R01015; MetaNetX MNXR104918.
- Glyceraldehyde 3-phosphate + Nicotinamide adenine dinucleotide + hydrogenphosphate <=> 3-Phospho-D-glyceroyl phosphate + proton + Nicotinamide adenine dinucleotide - reduced in the cytosol. Glyceraldehyde-3-Phosphate Dehydrogenase (EC 1.2.1.12, 1.2.1.59), encoded by EFAEDRAFT_RS13445. Rhea 10303; KEGG R01061; MetaNetX MNXR100040.
- 3-Phospho-D-glycerate + ATP <=> 3-Phospho-D-glyceroyl phosphate + ADP in the cytosol. Phosphoglycerate Kinase (EC 2.7.2.3), encoded by EFAEDRAFT_RS15245. Rhea 14804; KEGG R01512; MetaNetX MNXR102538.
- D-Fructose 1,6-bisphosphate + Water => D-Fructose 6-phosphate + hydrogenphosphate in the cytosol. Fructose-Bisphosphatase (EC 3.1.3.11), encoded by EFAEDRAFT_RS03925. MetaNetX MNXR99465.
- D-Glucose 6-phosphate <=> D-Fructose 6-phosphate in the cytosol. Glucose-6-Phosphate Isomerase (EC 5.3.1.9), encoded by EFAEDRAFT_RS08835. MetaNetX MNXR102535.
- beta D-Glucose 1-phosphate <=> beta-D-glucose 6-phosphate in the cytosol. phosphoglucomutase (EC 5.4.2.2), encoded by EFAEDRAFT_RS02100 or EFAEDRAFT_RS07620 or EFAEDRAFT_RS07135 or EFAEDRAFT_RS06605 or EFAEDRAFT_RS09025. MetaNetX MNXR6562.
- D-Glucose 1-phosphate <=> D-Glucose 6-phosphate in the cytosol. Phosphoglucomutase (EC 5.4.2.2, 5.4.2.5, 5.4.2.8), no gene assigned. KEGG R08639; MetaNetX MNXR102548.
- Water + Salicin 6-phosphate => 2-(Hydroxymethyl)phenol + beta-D-glucose 6-phosphate in the cytosol. Salicin 6 phosphate glucohydrolase (EC 3.2.1.86), encoded by EFAEDRAFT_RS11175 or EFAEDRAFT_RS12925 or EFAEDRAFT_RS11490 or EFAEDRAFT_RS11180 or EFAEDRAFT_RS05980 or EFAEDRAFT_RS05995. MetaNetX MNXR54928.
- Arbutin 6-phosphate + Water => D-Glucose 6-phosphate + Hydroquinone in the cytosol. Arbutin 6-phosphate glucohydrolase (EC 3.2.1.86), encoded by EFAEDRAFT_RS11180 or EFAEDRAFT_RS11490 or EFAEDRAFT_RS05980 or EFAEDRAFT_RS05995 or EFAEDRAFT_RS11175 or EFAEDRAFT_RS12925. MetaNetX MNXR80352.
- Arbutin 6-phosphate + Water => beta-D-glucose 6-phosphate + Hydroquinone in the cytosol. Arbutin 6-phosphate glucohydrolase (EC 3.2.1.86), encoded by EFAEDRAFT_RS11175 or EFAEDRAFT_RS12925 or EFAEDRAFT_RS11490 or EFAEDRAFT_RS11180 or EFAEDRAFT_RS05980 or EFAEDRAFT_RS05995. MetaNetX MNXR79708.
- Acetate + ATP + Coenzyme A => Acetyl-CoA + AMP + Diphosphate in the cytosol. Acetyl Coenzyme A Synthetase (EC 6.2.1.1), no gene assigned. Rhea 23179; KEGG R00235; MetaNetX MNXR95413.
- S-Acetyldihydrolipoamide + Coenzyme A <=> Acetyl-CoA + dihydrolipoamide in the cytosol. pyruvate dehydrogenase (dihydrolipoamide) reversible (EC 2.3.1.12), encoded by EFAEDRAFT_RS13205. MetaNetX MNXR55828.
- dihydrolipoamide + Nicotinamide adenine dinucleotide => proton + lipoamide + Nicotinamide adenine dinucleotide - reduced in the cytosol. pyruvate dehydrogenase (dihydrolipoamide dehydrogenase) (EC 1.8.1.4), encoded by EFAEDRAFT_RS13200 or EFAEDRAFT_RS02970. MetaNetX MNXR55548.
- Ethanol + Nicotinamide adenine dinucleotide <=> Acetaldehyde + proton + Nicotinamide adenine dinucleotide - reduced in the cytosol. alcohol dehydrogenase (ethanol) (EC 1.1.1.1, 1.1.1.71), encoded by EFAEDRAFT_RS08015 or EFAEDRAFT_RS00465 or EFAEDRAFT_RS11465. Rhea 25293; KEGG R00754; MetaNetX MNXR95725.
- 6-Phospho-beta-D-glucosyl-(1,4)-D-glucose + Water => D-Glucose 6-phosphate + D-glucose in the cytosol. 6-phospho-beta-glucosidase (EC 3.2.1.86), encoded by EFAEDRAFT_RS12925 or EFAEDRAFT_RS11175 or EFAEDRAFT_RS11180 or EFAEDRAFT_RS11490 or EFAEDRAFT_RS05995 or EFAEDRAFT_RS05980. MetaNetX MNXR93692.
- beta D-glucose <=> D-glucose in the cytosol. aldose 1-epimerase (glucose), reversible (EC 5.1.3.3), encoded by EFAEDRAFT_RS03075 or EFAEDRAFT_RS01950 or EFAEDRAFT_RS02105. MetaNetX MNXR93728.
- ATP + D-glucose => ADP + D-Glucose 6-phosphate + proton in the cytosol. Hexokinase (D-Glucose:ATP) (EC 2.7.1.1, 2.7.1.2), encoded by EFAEDRAFT_RS08550. Rhea 17828; KEGG R00299; MetaNetX MNXR100612.
- D-Glycerate 2-phosphate <=> Water + Phosphoenolpyruvate in the cytosol. Enolase (EC 4.2.1.11), encoded by EFAEDRAFT_RS12640. Rhea 10167; KEGG R00658; MetaNetX MNXR97932.
- ADP + proton + Phosphoenolpyruvate => ATP + Pyruvate in the cytosol. Pyruvate Kinase (EC 2.7.1.40), encoded by EFAEDRAFT_RS09510. Rhea 18160; KEGG R00200; MetaNetX MNXR103371.
- L-lactate + Nicotinamide adenine dinucleotide <=> proton + Nicotinamide adenine dinucleotide - reduced + Pyruvate in the cytosol. L-Lactate Dehydrogenase (EC 1.1.1.27), encoded by EFAEDRAFT_RS04935 or EFAEDRAFT_RS13275. Rhea 23447; KEGG R00703; MetaNetX MNXR101040.
- ATP + D-Fructose 1-phosphate => ADP + D-Fructose 1,6-bisphosphate + proton in the cytosol. fructose-1-phosphate kinase (EC 2.7.1.56), encoded by EFAEDRAFT_RS08075 and (EFAEDRAFT_RS08620 or EFAEDRAFT_RS08075). MetaNetX MNXR2301.
- ATP + beta D-glucose => ADP + beta-D-glucose 6-phosphate + proton in the cytosol. ATPD-glucose 6-phosphotransferase (EC 2.7.1.1), encoded by EFAEDRAFT_RS08550. MetaNetX MNXR5673.
- ATP + D-Tagatose 6-phosphate => ADP + proton + D-Tagatose 1,6-biphosphate in the cytosol. Phosphofructokinase (EC 2.7.1.11), encoded by ((EFAEDRAFT_RS08075 or EFAEDRAFT_RS08620) and EFAEDRAFT_RS08075) or EFAEDRAFT_RS09515. MetaNetX MNXR4173.
- D-Glycerate 2-phosphate <=> 3-Phospho-D-glycerate in the cytosol. Phosphoglycerate Mutase (EC 5.4.2.1, 5.4.2.11, 5.4.2.12), no gene assigned. Rhea 15904; KEGG R01518; MetaNetX MNXR102547.